Pantothenate and CoA biosynthesis in Gallibacterium anatis (strain UMN179)
Subsystem of Path2Models BMID000000141835, a genome-scale metabolic model of Gallibacterium anatis (strain UMN179). It holds 15 reactions and 25 genes.
The model assigns no subsystems; reactions are grouped by the KEGG pathway of their KEGG reaction, so a group may be only a fragment of its pathway. Arrows are two-way because the pipeline did not curate directions.

- H(+) + 2 pyruvate ⇌ CO(2) + 2-acetyllactate in the intracellular. pyruvate:pyruvate acetaldehydetransferase (decarboxylating) (EC 2.2.1.6, 4.1.3.18), encoded by UMN179_00037 or UMN179_00038 or UMN179_01400 or UMN179_01401 or MetaCyc_GHKG_36_MONOMER or MetaCyc_GHKG_37_MONOMER or MetaCyc_GHKG_1450_MONOMER or MetaCyc_GHKG_1451_MONOMER or MetaCyc_GHKG_1739_MONOMER. KEGG R00006, R00226.
- H(+) + 2-acetyllactate + NADPH ⇌ NADP(+) + 2,3-dihydroxy-3-methylbutanoate in the intracellular. 2,3-Dihydroxy-3-methylbutanoate:NADP+ oxidoreductase (isomerizing) (EC 1.1.1.86), encoded by UMN179_00908 or MetaCyc_GHKG_935_MONOMER. KEGG R03051, R04439.
- 2,3-dihydroxy-3-methylbutanoate ⇌ H2O + 3-methyl-2-oxobutanoate in the intracellular. 2,3-Dihydroxy-3-methylbutanoate hydro-lyase (EC 4.2.1.9), encoded by UMN179_01402 or MetaCyc_GHKG_1452_MONOMER. KEGG R01209, R04441.
- 3-methyl-2-oxobutanoate + L-glutamate ⇌ L-valine zwitterion + 2-oxoglutarate in the intracellular. L-Valine:2-oxoglutarate aminotransferase (EC 2.6.1.42, 2.6.1.6), encoded by UMN179_00271 or UMN179_01419 or MetaCyc_GHKG_274_MONOMER. KEGG R01214.
- H(+) + N-[(R)-4-phosphonatopantothenoyl]-L-cysteinate ⇌ CO(2) + D-pantetheine 4'-phosphate in the intracellular. N-[(R)-4'-Phosphopantothenoyl]-L-cysteine carboxy-lyase (EC 4.1.1.36), encoded by UMN179_00945 or MetaCyc_GHKG_975_MONOMER. KEGG R03269.
- H(+) + D-pantetheine 4'-phosphate + ADP ⇌ pantetheine + ATP in the intracellular. ATP:pantothenate 4'-phosphotransferase (EC 2.7.1.33, 2.7.1.34), encoded by UMN179_01386. KEGG R02971.
- H(+) + ATP + D-pantetheine 4'-phosphate ⇌ diphosphate(3-) + 3'-dephospho-CoA(2-) in the intracellular. ATP:pantetheine-4'-phosphate adenylyltransferase (EC 2.7.7.3), encoded by UMN179_01503 or MetaCyc_GHKG_1557_MONOMER. KEGG R03035.
- H(+) + CoA + ADP ⇌ ATP + 3'-dephospho-CoA(2-) in the intracellular. ATP:dephospho-CoA 3'-phosphotransferase (EC 2.7.1.24), encoded by UMN179_01825 or MetaCyc_GHKG_1878_MONOMER. KEGG R00130.
- H2O + 3'-dephospho-CoA(2-) ⇌ 2 H(+) + AMP + D-pantetheine 4'-phosphate in the intracellular. Dephospho-CoA nucleotidohydrolase (EC 3.6.1.9), encoded by UMN179_01503. KEGG R03036.
- H(+) + diphosphate(3-) + AMP + N-[(R)-4-phosphonatopantothenoyl]-L-cysteinate ⇌ ATP + (R)-4'-phosphopantothenate + L-cysteine zwitterion in the intracellular. (R)-4'-Phosphopantothenate:L-cysteine ligase (EC 6.3.2.5), encoded by UMN179_00945. KEGG R04230.
- (R)-4'-phosphopantothenate + L-cysteine zwitterion + CTP(3-) ⇌ H(+) + diphosphate(3-) + CMP + N-[(R)-4-phosphonatopantothenoyl]-L-cysteinate in the intracellular. (R)-4'-Phosphopantothenate:L-cysteine ligase (EC 6.3.2.5), encoded by UMN179_00945 or MetaCyc_GHKG_975_MONOMER. KEGG R04231.
- H(+) + N-[(R)-4-phosphonatopantothenoyl]-L-cysteinate + ADP ⇌ ATP + N-[(R)-pantothenoyl]-L-cysteinate in the intracellular. ATP:pantothenate 4'-phosphotransferase (EC 2.7.1.33), encoded by UMN179_01386. KEGG R04391.
- H(+) + diphosphate(3-) + AMP + (R)-4'-phosphopantothenate ⇌ beta-alanine zwitterion + (R)-4-phosphonatopantoate + ATP in the intracellular. (R)-4-phosphopantoate:beta-alanine ligase (AMP-forming) (EC 6.3.2.36), encoded by MetaCyc_GHKG_975_MONOMER. KEGG R09379.
- H(+) + (R)-4'-phosphopantothenate + ADP ⇌ ATP + (R)-pantothenate in the intracellular. ATP:pantothenate 4'-phosphotransferase (EC 2.7.1.33), encoded by UMN179_01386 or MetaCyc_GHKG_1436_MONOMER. KEGG R03018.
- CoA + apo-[acyl-carrier protein] ⇌ adenosine 3',5'-bisphosphate + holo-[acyl-carrier protein] in the intracellular. CoA:apo-[acyl-carrier-protein] pantetheinephosphotransferase (EC 2.7.8.-, 2.7.8.7), encoded by UMN179_01478. KEGG R01625.

Genes: UMN179_00271, UMN179_01419, MetaCyc_GHKG_274_MONOMER, UMN179_01402, MetaCyc_GHKG_1452_MONOMER, UMN179_00037, UMN179_00038, UMN179_01400, UMN179_01401, MetaCyc_GHKG_36_MONOMER, MetaCyc_GHKG_37_MONOMER, MetaCyc_GHKG_1450_MONOMER, MetaCyc_GHKG_1451_MONOMER, MetaCyc_GHKG_1739_MONOMER, UMN179_01825, MetaCyc_GHKG_1878_MONOMER, UMN179_01386, UMN179_00945, MetaCyc_GHKG_975_MONOMER, MetaCyc_GHKG_1436_MONOMER, UMN179_00908, MetaCyc_GHKG_935_MONOMER, UMN179_01503, MetaCyc_GHKG_1557_MONOMER, UMN179_01478